# Metabolic pathways - Rhodoferax sp. BAB1 (part 5 of 5)
KEGG pathway rhob01100
Organism: Rhodoferax sp. BAB1 (Prokaryotes > Bacteria > Betaproteobacteria > Rhodoferax)
The steps and any description are KEGG's general ones. This genome's genes are matched to them by orthology.
Only part of this genome's gene assignments is listed here.

## Further reactions
  UDP-N-acetylmuramoyl-L-alanyl-D-glutamyl-6-carboxy-L-lysyl-D-alanyl-D-alanine <=> Undecaprenyl-diphospho-N-acetylmuramoyl-L-alanyl-D-glutamyl-meso-2,6-diaminopimeloyl-D-alanyl-D-alanine. UDP-N-acetylmuramoyl-L-alanyl-D-glutamyl-6-carboxy-L-lysyl-D-alanyl-D-alanine + di-trans,poly-cis-Undecaprenyl phosphate <=> UMP + Undecaprenyl-diphospho-N-acetylmuramoyl-L-alanyl-D-glutamyl-meso-2,6-diaminopimeloyl-D-alanyl-D-alanine (R05630, EC 2.7.8.13). Catalysed by phospho-N-acetylmuramoyl-pentapeptide-transferase: HTY51_14050.
  Undecaprenyl-diphospho-N-acetylmuramoyl-L-alanyl-D-glutamyl-meso-2,6-diaminopimeloyl-D-alanyl-D-alanine <=> Undecaprenyl-diphospho-N-acetylmuramoyl-(N-acetylglucosamine)-L-alanyl-D-glutamyl-meso-2,6-diaminopimeloyl-D-alanyl-D-alanine. Undecaprenyl-diphospho-N-acetylmuramoyl-L-alanyl-D-glutamyl-meso-2,6-diaminopimeloyl-D-alanyl-D-alanine + UDP-N-acetyl-alpha-D-glucosamine <=> Undecaprenyl-diphospho-N-acetylmuramoyl-(N-acetylglucosamine)-L-alanyl-D-glutamyl-meso-2,6-diaminopimeloyl-D-alanyl-D-alanine + UDP (R05032, EC 2.4.1.227). Catalysed by UDP-N-acetylglucosamine--N-acetylmuramyl-(pentapeptide) pyrophosphoryl-undecaprenol N-acetylglucosamine transferase: murG (HTY51_14035).
  D-Glucarate <=> 5-Dehydro-4-deoxy-D-glucarate. D-Glucarate <=> 5-Dehydro-4-deoxy-D-glucarate + H2O (R02752, EC 4.2.1.40). Catalysed by glucarate dehydratase: gudD (HTY51_10870).
  5-Dehydro-4-deoxy-D-glucarate <=> 2,5-Dioxopentanoate. 5-Dehydro-4-deoxy-D-glucarate <=> 2,5-Dioxopentanoate + H2O + CO2 (R02279, EC 4.2.1.41). Catalysed by 5-dehydro-4-deoxyglucarate dehydratase: kdgD (HTY51_10880).
  2,5-Dioxopentanoate <=> 2-Oxoglutarate. 2,5-Dioxopentanoate + NAD+ + H2O <=> 2-Oxoglutarate + NADH + H+ (R11768, EC 1.2.1.-). Catalysed by alpha-ketoglutaric semialdehyde dehydrogenase: HTY51_17300.
  D-Glucarate <=> 2-Dehydro-3-deoxy-D-glucarate. D-Glucarate <=> 2-Dehydro-3-deoxy-D-glucarate + H2O (R08056, EC 4.2.1.40). Catalysed by glucarate dehydratase: gudD.
  L-Lyxonate <=> 2-Dehydro-3-deoxy-L-arabinonate. L-Lyxonate <=> 2-Dehydro-3-deoxy-L-arabinonate + H2O (R12761, EC 4.2.1.176). Catalysed by L-lyxonate dehydratase: HTY51_17310.
  (Indol-3-yl)acetamide <=> Indole-3-acetate. (Indol-3-yl)acetamide + H2O <=> Indole-3-acetate + Ammonia (R03096, EC 3.5.1.4). Catalysed by amidase: HTY51_13025, HTY51_13175.
  4-Hydroxybenzoyl-CoA <=> 4-Hydroxybenzoate. 4-Hydroxybenzoyl-CoA + H2O <=> 4-Hydroxybenzoate + CoA (R01301, EC 3.1.2.23). Catalysed by 4-hydroxybenzoyl-CoA thioesterase: HTY51_02290.
  3-Oxoadipyl-CoA <=> 3-Oxoadipate. Succinyl-CoA + 3-Oxoadipate <=> Succinate + 3-Oxoadipyl-CoA (R02990, EC 2.8.3.6). Catalysed by 3-oxoadipate CoA-transferase, alpha subunit: HTY51_01415; 3-oxoadipate CoA-transferase, beta subunit: HTY51_01420.
  3-Oxoadipate <=> 2-Maleylacetate. 3-Oxoadipate + NAD+ <=> 2-Maleylacetate + NADH + H+ (R02988, EC 1.3.1.32). Catalysed by maleylacetate reductase: HTY51_01465.
  3-Oxoadipate <=> 2-Maleylacetate. 3-Oxoadipate + NADP+ <=> 2-Maleylacetate + NADPH + H+ (R02989, EC 1.3.1.32). Catalysed by maleylacetate reductase: HTY51_01465.
  Formylanthranilate <=> Anthranilate. Formylanthranilate + H2O <=> Formate + Anthranilate (R00988, EC 3.5.1.9). Catalysed by arylformamidase: HTY51_03980.
  3-Hydroxyanthranilate <=> Cinnavalininate. 2 3-Hydroxyanthranilate + 4 Oxygen <=> Cinnavalininate + 2 Superoxide + 2 Hydrogen peroxide + 2 H+ (R02670, EC 1.11.1.21, 1.11.1.6). Catalysed by catalase: HTY51_01120; catalase-peroxidase: katG.
  Nicotinate D-ribonucleotide <=> Nicotinate D-ribonucleoside. Nicotinate D-ribonucleotide + H2O <=> Nicotinate D-ribonucleoside + Orthophosphate (R03346, EC 3.1.3.5). Catalysed by 5'/3'-nucleotidase: surE.
  NAD+ <=> NADP+. NADPH + NAD+ + H+ <=> NADP+ + NADH + H+ (R13176, EC 7.1.1.1). Catalysed by proton-translocating NAD(P)+ transhydrogenase subunit beta: pntB (HTY51_17535).
  dGDP <=> dGTP. dGTP + Pyruvate <=> dGDP + Phosphoenolpyruvate (R01858, EC 2.7.1.40). Catalysed by pyruvate kinase: pyk.
  dGDP <=> dGMP. ATP + dGMP <=> ADP + dGDP (R02090, EC 2.7.4.8). Catalysed by guanylate kinase: gmk.
  L-Alanine <=> Pyruvate. L-Alanine + NAD+ + H2O <=> Pyruvate + Ammonia + NADH + H+ (R00396, EC 1.4.1.1). Catalysed by alanine dehydrogenase: ald (HTY51_12650).
  L-Alanine <=> D-Alanine (R00401, EC 5.1.1.1). Catalysed by alanine racemase: alr (HTY51_15945).
  Formate <=> CO2. Formate + NAD+ <=> H+ + CO2 + NADH (R00519, EC 1.17.1.9). Catalysed by formate dehydrogenase iron-sulfur subunit: HTY51_04395; formate dehydrogenase subunit gamma: HTY51_12495.
  Formyl-CoA <=> Oxalyl-CoA. Oxalyl-CoA <=> Formyl-CoA + CO2 (R01908, EC 4.1.1.8). Catalysed by oxalyl-CoA decarboxylase: oxc (HTY51_07015).
  Formyl-CoA + Oxalate <=> Oxalyl-CoA + Formate. Formyl-CoA + Oxalate <=> Formate + Oxalyl-CoA (R07290, EC 2.8.3.16). Catalysed by formyl-CoA transferase: frc (HTY51_07005), frc (HTY51_07010).
  4-Guanidinobutanamide <=> 4-Guanidinobutanoate. 4-Guanidinobutanamide + H2O <=> 4-Guanidinobutanoate + Ammonia (R03180, EC 3.5.1.4). Catalysed by amidase: HTY51_13025, HTY51_13175.
  Indole <=> L-Tryptophan. L-Serine + Indole <=> L-Tryptophan + H2O (R00674, EC 4.2.1.20). Catalysed by tryptophan synthase beta chain: trpB.
  Pyridoxal phosphate <=> Pyridoxamine phosphate. Pyridoxamine phosphate + H2O + Oxygen <=> Pyridoxal phosphate + Ammonia + Hydrogen peroxide (R00277, EC 1.4.3.5). Catalysed by pyridoxamine 5'-phosphate oxidase: pdxH.
  dTTP <=> dTMP. dTTP + H2O <=> dTMP + Diphosphate (R11323, EC 3.6.1.-). Catalysed by nucleoside triphosphate pyrophosphatase: maf.
  Thymidine <=> dTMP. dTMP + H2O <=> Thymidine + Orthophosphate (R01569, EC 3.1.3.5). Catalysed by 5'/3'-nucleotidase: surE.
  7,8-Diaminononanoate <=> 8-Amino-7-(carboxyamino)nonanoate. 7,8-Diaminononanoate + CO2 <=> 8-Amino-7-(carboxyamino)nonanoate (R12933, EC 6.3.3.3). Catalysed by dethiobiotin synthetase: bioD.
  3-Hydroxypimeloyl-CoA <=> 3-Oxopimeloyl-CoA. 3-Hydroxypimeloyl-CoA + NAD+ <=> 3-Oxopimeloyl-CoA + NADH + H+ (R05305, EC 1.1.1.35). Catalysed by 3-hydroxyacyl-CoA dehydrogenase: HTY51_07405, HTY51_14270.
  3-Oxopimeloyl-CoA <=> Glutaryl-CoA. 3-Oxopimeloyl-CoA + CoA <=> Glutaryl-CoA + Acetyl-CoA (R05586, EC 2.3.1.16). Catalysed by acetyl-CoA acyltransferase: HTY51_14265.
  Urea-1-carboxylate <=> CO2. Urea-1-carboxylate + H2O <=> 2 CO2 + 2 Ammonia (R00005, EC 3.5.1.54). Catalysed by allophanate hydrolase: atzF (HTY51_13050).
  Urea <=> HCO3-. Urea + 2 H2O <=> HCO3- + 2 Ammonia (R13420, EC 3.5.1.5). Catalysed by urease subunit alpha: ureC (HTY51_13210); urease subunit beta: HTY51_13205.
  HCO3- <=> CO2. HCO3- + H+ <=> CO2 + H2O (R10092, EC 4.2.1.1). Catalysed by carbonic anhydrase: can (HTY51_00200).
  4a-Hydroxytetrahydrobiopterin <=> Dihydrobiopterin. 4a-Hydroxytetrahydrobiopterin <=> Dihydrobiopterin + H2O (R04734, EC 4.2.1.96). Catalysed by 4a-hydroxytetrahydrobiopterin dehydratase: HTY51_03720.
  O-Acetyl-L-serine <=> S-Sulfo-L-cysteine. O-Acetyl-L-serine + Thiosulfate <=> S-Sulfo-L-cysteine + Acetate (R03132, EC 2.5.1.144). Catalysed by S-sulfo-L-cysteine synthase (O-acetyl-L-serine-dependent): cysM (HTY51_11480).
  2-Hydroxy-5-carboxymethylmuconate semialdehyde <=> 5-Carboxymethyl-2-hydroxymuconate. 2-Hydroxy-5-carboxymethylmuconate semialdehyde + NADP+ + H2O <=> 5-Carboxymethyl-2-hydroxymuconate + NADPH + H+ (R04419, EC 1.1.1.312). Catalysed by 2-hydroxy-4-carboxymuconate semialdehyde hemiacetal dehydrogenase: HTY51_09955.
  2-Hydroxyhepta-2,4-dienedioate <=> 2,4-Dihydroxyhept-2-enedioate. 2-Hydroxyhepta-2,4-dienedioate + H2O <=> 2,4-Dihydroxyhept-2-enedioate (R06897, EC 4.2.1.-). Catalysed by 2-oxo-hept-3-ene-1,7-dioate hydratase: hpaH (HTY51_15910).
  2-Oxohept-3-enedioate <=> 2,4-Dihydroxyhept-2-enedioate. 2-Oxohept-3-enedioate + H2O <=> 2,4-Dihydroxyhept-2-enedioate (R04132, EC 4.2.1.-). Catalysed by 2-oxo-hept-3-ene-1,7-dioate hydratase: hpaH.
  S-Formylglutathione <=> Formate. S-Formylglutathione + H2O <=> Formate + Glutathione (R00527, EC 3.1.2.12). Catalysed by S-formylglutathione hydrolase: fghA (HTY51_14885).
  Molybdoenzyme molybdenum cofactor <=> Guanylyl molybdenum cofactor. Molybdoenzyme molybdenum cofactor + GTP <=> Guanylyl molybdenum cofactor + Diphosphate (R11581, EC 2.7.7.77). Catalysed by molybdenum cofactor guanylyltransferase: mobA (HTY51_06130).
  5-Oxoproline <=> L-Glutamate. ATP + 5-Oxoproline + 2 H2O <=> ADP + Orthophosphate + L-Glutamate (R00251, EC 3.5.2.9). Catalysed by 5-oxoprolinase (ATP-hydrolysing): HTY51_04705.
  Propanoate <=> Propanoyl-CoA. ATP + Propanoate + CoA <=> AMP + Diphosphate + Propanoyl-CoA (R00925, EC 6.2.1.1). Catalysed by acetyl-CoA synthetase: acs.
  myo-Inositol 4-phosphate <=> myo-Inositol. myo-Inositol 4-phosphate + H2O <=> myo-Inositol + Orthophosphate (R01186, EC 3.1.3.25). Catalysed by myo-inositol-1(or 4)-monophosphatase: HTY51_10970.
  5-Hydroxy-N-formylkynurenine <=> 5-Hydroxykynurenine. 5-Hydroxy-N-formylkynurenine + H2O <=> 5-Hydroxykynurenine + Formate (R04911, EC 3.5.1.9). Catalysed by arylformamidase: HTY51_03980.
  Creatinine <=> Creatine. Creatinine + H2O <=> Creatine (R01884, EC 3.5.2.10). Catalysed by creatinine amidohydrolase: HTY51_18140.
  L-Glutamate 5-semialdehyde <=> L-Glutamate. L-Glutamate 5-semialdehyde + NAD+ + H2O <=> L-Glutamate + NADH + H+ (R00245, EC 1.2.1.88). Catalysed by 1-pyrroline-5-carboxylate dehydrogenase: pruA.
  Parapyruvate <=> Pyruvate. Parapyruvate <=> 2 Pyruvate (R00008, EC 4.1.3.17). Catalysed by 4-hydroxy-4-methyl-2-oxoglutarate aldolase: ligK (HTY51_09980).
  sn-Glycerol 3-phosphate <=> Glycerone phosphate. sn-Glycerol 3-phosphate + NAD+ <=> Glycerone phosphate + NADH + H+ (R00842, EC 1.1.1.94). Catalysed by glycerol-3-phosphate dehydrogenase (NAD(P)+): HTY51_01890.
  sn-Glycerol 3-phosphate <=> Glycerone phosphate. sn-Glycerol 3-phosphate + NADP+ <=> Glycerone phosphate + NADPH + H+ (R00844, EC 1.1.1.94). Catalysed by glycerol-3-phosphate dehydrogenase (NAD(P)+): HTY51_01890.
  sn-Glycerol 3-phosphate <=> Glycerol. ATP + Glycerol <=> ADP + sn-Glycerol 3-phosphate (R00847, EC 2.7.1.30). Catalysed by glycerol kinase: glpK (HTY51_14820).
  sn-Glycerol 3-phosphate <=> 1-Acyl-sn-glycerol 3-phosphate. Acyl phosphate + sn-Glycerol 3-phosphate <=> 1-Acyl-sn-glycerol 3-phosphate + Orthophosphate (R12241, EC 2.3.1.275). Catalysed by acyl phosphate:glycerol-3-phosphate acyltransferase: plsY (HTY51_11920).
  CDP-diacylglycerol <=> Phosphatidylglycerophosphate. CDP-diacylglycerol + sn-Glycerol 3-phosphate <=> CMP + Phosphatidylglycerophosphate (R01801, EC 2.7.8.5). Catalysed by CDP-diacylglycerol---glycerol-3-phosphate 3-phosphatidyltransferase: pgsA (HTY51_09305).
  Cardiolipin <=> Phosphatidylglycerol. 2 Phosphatidylglycerol <=> Cardiolipin + Glycerol (R07390, EC 2.7.8.-). Catalysed by cardiolipin synthase A/B: clsB (HTY51_01830).
  Cardiolipin <=> Phosphatidylglycerol. Phosphatidylglycerol + Phosphatidylethanolamine <=> Cardiolipin + Ethanolamine (R11062, EC 2.7.8.-). Catalysed by cardiolipin synthase C: HTY51_12800.
  D-Glucose 6-phosphate <=> D-Fructose 6-phosphate (R00771, EC 5.3.1.9). Catalysed by glucose-6-phosphate isomerase: pgi.
  Glutathione <=> Cys-Gly. Glutathione + H2O <=> Cys-Gly + L-Glutamate (R00494, EC 3.4.19.13). Catalysed by gamma-glutamyltranspeptidase / glutathione hydrolase: HTY51_05625, HTY51_12215, HTY51_15680.
  Cys-Gly <=> Glycine + L-Cysteine. Cys-Gly + H2O <=> L-Cysteine + Glycine (R00899, EC 3.4.11.1, 3.4.11.2). Catalysed by leucyl aminopeptidase: HTY51_07730; aminopeptidase N: pepN (HTY51_11975).
  Glutathione <=> (5-L-Glutamyl)-L-amino acid. Glutathione + L-Amino acid <=> Cys-Gly + (5-L-Glutamyl)-L-amino acid (R01262, EC 2.3.2.2). Catalysed by gamma-glutamyltranspeptidase / glutathione hydrolase: HTY51_05625, HTY51_12215, HTY51_15680.
  Glutathione <=> R-S-Glutathione. RX + Glutathione <=> Halide + R-S-Glutathione (R03522, EC 2.5.1.18). Catalysed by glutathione S-transferase: HTY51_00765, gstA (HTY51_04415), HTY51_04985, HTY51_06615, HTY51_09495, HTY51_09675, HTY51_10420, HTY51_17055.
  R-S-Glutathione <=> R-S-Cysteinylglycine. R-S-Glutathione + H2O <=> R-S-Cysteinylglycine + L-Glutamate (R03916, EC 2.3.2.2). Catalysed by gamma-glutamyltranspeptidase / glutathione hydrolase: HTY51_05625, HTY51_12215, HTY51_15680.
  R-S-Cysteinylglycine <=> S-Substituted L-cysteine. R-S-Cysteinylglycine + H2O <=> S-Substituted L-cysteine + Glycine (R04951, EC 3.4.11.1, 3.4.11.2). Catalysed by leucyl aminopeptidase: HTY51_07730; aminopeptidase N: pepN.
  Glutathione <=> 5-Oxoproline + Cys-Gly. Glutathione <=> Cys-Gly + 5-Oxoproline (R11861, EC 4.3.2.7). Catalysed by glutathione-specific gamma-glutamylcyclotransferase: HTY51_02510.
  Glutathione disulfide <=> Glutathione. Hydrogen peroxide + 2 Glutathione <=> Glutathione disulfide + 2 H2O (R00274, EC 1.11.1.9). Catalysed by glutathione peroxidase: HTY51_12390, HTY51_15960.
  Glutathione disulfide <=> Glutathione. 2 Glutathione + ROOH <=> Glutathione disulfide + H2O + ROH (R12578, EC 1.11.1.27). Catalysed by glutaredoxin/glutathione-dependent peroxiredoxin: HTY51_15530.
  Trithionate <=> HSO3-. Trithionate + HO- + NAD+ + 2 H2O <=> 3 HSO3- + NADH + H+ (R00295, EC 1.8.1.22). Catalysed by dissimilatory sulfite reductase alpha subunit: dsrA; dissimilatory sulfite reductase beta subunit: dsrB; dissimilatory sulfite reductase flavoprotein subunit: HTY51_04580.
  (R,R)-Tartaric acid <=> Oxaloacetate. (R,R)-Tartaric acid <=> Oxaloacetate + H2O (R00339, EC 4.2.1.32). Catalysed by L(+)-tartrate dehydratase alpha subunit: ttdA (HTY51_03110); L(+)-tartrate dehydratase beta subunit: ttdB (HTY51_03115).
  4-Carboxy-4-hydroxy-2-oxoadipate <=> Oxaloacetate. 4-Carboxy-4-hydroxy-2-oxoadipate <=> Oxaloacetate + Pyruvate (R00350, EC 4.1.3.17). Catalysed by 4-hydroxy-4-methyl-2-oxoglutarate aldolase: ligK.
  ITP <=> IMP. ITP + H2O <=> IMP + Diphosphate (R00720, EC 3.6.1.66). Catalysed by XTP/dITP diphosphohydrolase: rdgB.
  ITP <=> IDP. ATP + IDP <=> ADP + ITP (R00722, EC 2.7.4.6). Catalysed by nucleoside-diphosphate kinase: ndk.
  D-Ribose <=> D-Ribose 5-phosphate. ATP + D-Ribose <=> ADP + D-Ribose 5-phosphate (R01051, EC 2.7.1.15). Catalysed by ribokinase: HTY51_08045.
  Acyl-[acyl-carrier protein] <=> trans-2,3-Dehydroacyl-[acyl-carrier protein]. Acyl-[acyl-carrier protein] + NADP+ <=> trans-2,3-Dehydroacyl-[acyl-carrier protein] + NADPH + H+ (R01404, EC 1.3.1.10). Catalysed by enoyl-[acyl-carrier protein] reductase I: fabI.
  Cob(I)alamin <=> Cobamide coenzyme. ATP + Cob(I)alamin <=> Triphosphate + Cobamide coenzyme (R01492, EC 2.5.1.17). Catalysed by cob(I)alamin adenosyltransferase: cobO.
  Deoxycytidine <=> dCMP. dCMP + H2O <=> Deoxycytidine + Orthophosphate (R01664, EC 3.1.3.5). Catalysed by 5'/3'-nucleotidase: surE.
  Pyridoxal <=> Pyridoxamine. Pyridoxamine + H2O + Oxygen <=> Pyridoxal + Ammonia + Hydrogen peroxide (R01710, EC 1.4.3.5). Catalysed by pyridoxamine 5'-phosphate oxidase: pdxH.
  Pyridoxal <=> Pyridoxine. Pyridoxine + Oxygen <=> Pyridoxal + Hydrogen peroxide (R01711, EC 1.4.3.5). Catalysed by pyridoxamine 5'-phosphate oxidase: pdxH.
  Nicotinamide-beta-riboside <=> Nicotinamide D-ribonucleotide. Nicotinamide D-ribonucleotide + H2O <=> Nicotinamide-beta-riboside + Orthophosphate (R02323, EC 3.1.3.5). Catalysed by 5'/3'-nucleotidase: surE.
  Nicotinamide D-ribonucleotide <=> NAD+. ATP + Nicotinamide D-ribonucleotide <=> Diphosphate + NAD+ (R00137, EC 2.7.7.18). Catalysed by nicotinate-nucleotide adenylyltransferase: nadD.
  Deoxyuridine <=> dUMP. dUMP + H2O <=> Deoxyuridine + Orthophosphate (R02102, EC 3.1.3.5). Catalysed by 5'/3'-nucleotidase: surE.
  beta-D-Fructose 6-phosphate <=> alpha-D-Glucose 6-phosphate. alpha-D-Glucose 6-phosphate <=> beta-D-Fructose 6-phosphate (R02740, EC 5.3.1.9). Catalysed by glucose-6-phosphate isomerase: pgi.
  2-Deoxy-D-ribose 5-phosphate <=> Deoxyribose. 2-Deoxy-D-ribose 5-phosphate + ADP <=> Deoxyribose + ATP (R02750, EC 2.7.1.15). Catalysed by ribokinase: HTY51_08045.
  3-Oxoacyl-[acyl-carrier protein] <=> (3R)-3-Hydroxyacyl-[acyl-carrier protein]. (3R)-3-Hydroxyacyl-[acyl-carrier protein] + NADP+ <=> 3-Oxoacyl-[acyl-carrier protein] + NADPH + H+ (R02767, EC 1.1.1.100). Catalysed by 3-oxoacyl-[acyl-carrier protein] reductase: fabG.
  (3R)-3-Hydroxyacyl-[acyl-carrier protein] <=> trans-2,3-Dehydroacyl-[acyl-carrier protein]. (3R)-3-Hydroxyacyl-[acyl-carrier protein] <=> trans-2,3-Dehydroacyl-[acyl-carrier protein] + H2O (R10208, EC 4.2.1.59). Catalysed by 3-hydroxyacyl-[acyl-carrier-protein] dehydratase: fabZ.
  UDP-N-acetylmuramoyl-L-alanine <=> UDP-N-acetylmuramoyl-L-alanyl-D-glutamate. ATP + UDP-N-acetylmuramoyl-L-alanine + D-Glutamate <=> ADP + Orthophosphate + UDP-N-acetylmuramoyl-L-alanyl-D-glutamate (R02783, EC 6.3.2.9). Catalysed by UDP-N-acetylmuramoylalanine--D-glutamate ligase: HTY51_14045.
  UDP-N-acetylmuramoyl-L-alanyl-gamma-D-glutamyl-L-lysine <=> UDPMurNAc(oyl-L-Ala-D-gamma-Glu-L-Lys-D-Ala-D-Ala). ATP + UDP-N-acetylmuramoyl-L-alanyl-gamma-D-glutamyl-L-lysine + D-Alanyl-D-alanine <=> ADP + Orthophosphate + UDPMurNAc(oyl-L-Ala-D-gamma-Glu-L-Lys-D-Ala-D-Ala) (R04573, EC 6.3.2.10). Catalysed by UDP-N-acetylmuramoyl-tripeptide--D-alanyl-D-alanine ligase: murF.
  UDPMurNAc(oyl-L-Ala-D-gamma-Glu-L-Lys-D-Ala-D-Ala) <=> MurAc(oyl-L-Ala-D-gamma-Glu-L-Lys-D-Ala-D-Ala)-diphospho-undecaprenol. UDPMurNAc(oyl-L-Ala-D-gamma-Glu-L-Lys-D-Ala-D-Ala) + di-trans,poly-cis-Undecaprenyl phosphate <=> UMP + MurAc(oyl-L-Ala-D-gamma-Glu-L-Lys-D-Ala-D-Ala)-diphospho-undecaprenol (R05629, EC 2.7.8.13). Catalysed by phospho-N-acetylmuramoyl-pentapeptide-transferase: HTY51_14050.
  MurAc(oyl-L-Ala-D-gamma-Glu-L-Lys-D-Ala-D-Ala)-diphospho-undecaprenol <=> Undecaprenyl-diphospho-N-acetylmuramoyl-(N-acetylglucosamine)-L-alanyl-gamma-D-glutamyl-L-lysyl-D-alanyl-D-alanine. MurAc(oyl-L-Ala-D-gamma-Glu-L-Lys-D-Ala-D-Ala)-diphospho-undecaprenol + UDP-N-acetyl-alpha-D-glucosamine <=> Undecaprenyl-diphospho-N-acetylmuramoyl-(N-acetylglucosamine)-L-alanyl-gamma-D-glutamyl-L-lysyl-D-alanyl-D-alanine + UDP (R05662, EC 2.4.1.227). Catalysed by UDP-N-acetylglucosamine--N-acetylmuramyl-(pentapeptide) pyrophosphoryl-undecaprenol N-acetylglucosamine transferase: murG.
  XTP <=> Xanthosine 5'-phosphate. XTP + H2O <=> Xanthosine 5'-phosphate + Diphosphate (R02720, EC 3.6.1.66). Catalysed by XTP/dITP diphosphohydrolase: rdgB.
  3-Carboxy-cis,cis-muconate <=> 3,4-Dihydroxybenzoate. 3,4-Dihydroxybenzoate + Oxygen <=> 3-Carboxy-cis,cis-muconate (R01631, EC 1.13.11.3). Catalysed by protocatechuate 3,4-dioxygenase, beta subunit: HTY51_06680.
  2-Carboxy-2,5-dihydro-5-oxofuran-2-acetate <=> 2-Oxo-2,3-dihydrofuran-5-acetate. 2-Carboxy-2,5-dihydro-5-oxofuran-2-acetate <=> 2-Oxo-2,3-dihydrofuran-5-acetate + CO2 (R03470, EC 4.1.1.44). Catalysed by 4-carboxymuconolactone decarboxylase: HTY51_18065.
  3'-AMP <=> Adenosine. 3'-AMP + H2O <=> Adenosine + Orthophosphate (R01562, EC 3.1.3.6). Catalysed by 5'/3'-nucleotidase: surE.
  3'-UMP <=> Uridine. 3'-UMP + H2O <=> Uridine + Orthophosphate (R01877, EC 3.1.3.6). Catalysed by 5'/3'-nucleotidase: surE.
  Carbamate <=> Carbamoyl phosphate. ATP + Carbamate <=> ADP + Carbamoyl phosphate (R01395, EC 6.3.5.5). Catalysed by carbamoyl-phosphate synthase large subunit: carB; carbamoyl-phosphate synthase small subunit: carA.
  Hydrogen selenide <=> Selenophosphoric acid. ATP + Hydrogen selenide + H2O <=> AMP + Selenophosphoric acid + Orthophosphate (R03595, EC 2.7.9.3). Catalysed by selenide, water dikinase: selD (HTY51_12710).
  Glutaminyl-tRNA <=> L-Glutamine. ATP + L-Glutamine + tRNA(Gln) <=> AMP + Diphosphate + Glutaminyl-tRNA (R03652, EC 6.1.1.18). Catalysed by glutaminyl-tRNA synthetase: HTY51_11160.
  Glutaminyl-tRNA <=> L-Glutamyl-tRNA(Gln). Glutaminyl-tRNA + L-Glutamate + Orthophosphate + ADP <=> L-Glutamyl-tRNA(Gln) + L-Glutamine + ATP + H2O (R03905, EC 6.3.5.7). Catalysed by aspartyl-tRNA(Asn)/glutamyl-tRNA(Gln) amidotransferase subunit B: gatB (HTY51_15785); aspartyl-tRNA(Asn)/glutamyl-tRNA(Gln) amidotransferase subunit C: gatC (HTY51_15775).
  3'-CMP <=> Cytidine. 3'-CMP + H2O <=> Cytidine + Orthophosphate (R02370, EC 3.1.3.6). Catalysed by 5'/3'-nucleotidase: surE.
  3-Hydroxyisovaleryl-CoA <=> 3-Methylcrotonyl-CoA. 3-Hydroxyisovaleryl-CoA <=> 3-Methylcrotonyl-CoA + H2O (R04137, EC 4.2.1.17). Catalysed by enoyl-CoA hydratase: HTY51_13800.
  (2S,3S)-3-Hydroxy-2-methylbutanoyl-CoA <=> 2-Methylbut-2-enoyl-CoA. (2S,3S)-3-Hydroxy-2-methylbutanoyl-CoA <=> 2-Methylbut-2-enoyl-CoA + H2O (R04204, EC 4.2.1.17). Catalysed by enoyl-CoA hydratase: HTY51_13800.
  2-Methylbut-2-enoyl-CoA <=> (S)-2-Methylbutanoyl-CoA. (S)-2-Methylbutanoyl-CoA + Acceptor <=> 2-Methylbut-2-enoyl-CoA + Reduced acceptor (R03172, EC 1.3.8.7). Catalysed by acyl-CoA dehydrogenase: HTY51_09520.
  2-Hydroxy-2-hydropyrone-4,6-dicarboxylate <=> 2-Pyrone-4,6-dicarboxylate. 2-Hydroxy-2-hydropyrone-4,6-dicarboxylate + NAD+ <=> 2-Pyrone-4,6-dicarboxylate + NADH + H+ (R04278, EC 1.1.1.312). Catalysed by 2-hydroxy-4-carboxymuconate semialdehyde hemiacetal dehydrogenase: HTY51_09955.
  2-Pyrone-4,6-dicarboxylate <=> (1E)-4-Oxobut-1-ene-1,2,4-tricarboxylate. 2-Pyrone-4,6-dicarboxylate + H2O <=> (1E)-4-Oxobut-1-ene-1,2,4-tricarboxylate (R04277, EC 3.1.1.57). Catalysed by 2-pyrone-4,6-dicarboxylate lactonase: HTY51_09970, HTY51_11310.
  2-Hydroxy-2-hydropyrone-4,6-dicarboxylate <=> 2-Pyrone-4,6-dicarboxylate. 2-Hydroxy-2-hydropyrone-4,6-dicarboxylate + NADP+ <=> 2-Pyrone-4,6-dicarboxylate + NADPH + H+ (R04279, EC 1.1.1.312). Catalysed by 2-hydroxy-4-carboxymuconate semialdehyde hemiacetal dehydrogenase: HTY51_09955.
  4-Carboxy-4-hydroxy-2-oxoadipate <=> (1E)-4-Oxobut-1-ene-1,2,4-tricarboxylate. 4-Carboxy-4-hydroxy-2-oxoadipate <=> (1E)-4-Oxobut-1-ene-1,2,4-tricarboxylate + H2O (R04478, EC 4.2.1.83). Catalysed by 4-oxalmesaconate hydratase: HTY51_09985.
  Phenylpropanoate <=> cis-3-(Carboxy-ethyl)-3,5-cyclo-hexadiene-1,2-diol. Phenylpropanoate + Oxygen + NADH + H+ <=> cis-3-(Carboxy-ethyl)-3,5-cyclo-hexadiene-1,2-diol + NAD+ (R06782, EC 1.14.12.19). Catalysed by 3-phenylpropionate/trans-cinnamate dioxygenase ferredoxin reductase component: HTY51_09910.
  Selenohomocysteine <=> L-Selenomethionine. Selenohomocysteine + 5-Methyltetrahydropteroyltri-L-glutamate <=> L-Selenomethionine + Tetrahydropteroyltri-L-glutamate (R09365, EC 2.1.1.14). Catalysed by 5-methyltetrahydropteroyltriglutamate--homocysteine methyltransferase: metE.
  L-Selenomethionine <=> Selenomethionyl-tRNA(Met). ATP + L-Selenomethionine + tRNA(Met) <=> AMP + Diphosphate + Selenomethionyl-tRNA(Met) (R04773, EC 6.1.1.10). Catalysed by methionyl-tRNA synthetase: metG (HTY51_12580).
  Guanosine 3'-phosphate <=> Guanosine. Guanosine 3'-phosphate + H2O <=> Guanosine + Orthophosphate (R02148, EC 3.1.3.6). Catalysed by 5'/3'-nucleotidase: surE.
  trans-3-Chloro-2-propene-1-ol <=> trans-1,3-Dichloropropene. trans-1,3-Dichloropropene + H2O <=> trans-3-Chloro-2-propene-1-ol + Hydrochloric acid (R05367, EC 3.8.1.5). Catalysed by haloalkane dehalogenase: tadA (HTY51_07565).
  cis-3-Chloro-2-propene-1-ol <=> cis-1,3-Dichloropropene. cis-1,3-Dichloropropene + H2O <=> cis-3-Chloro-2-propene-1-ol + Hydrochloric acid (R05368, EC 3.8.1.5). Catalysed by haloalkane dehalogenase: tadA.
  2-Chloroethanol <=> 1,2-Dichloroethane. 1,2-Dichloroethane + H2O <=> 2-Chloroethanol + Hydrochloric acid (R05284, EC 3.8.1.5). Catalysed by haloalkane dehalogenase: tadA.
  Chloroacetic acid <=> Glycolate. Chloroacetic acid + H2O <=> Glycolate + Hydrochloric acid (R05287, EC 3.8.1.2). Catalysed by 2-haloacid dehalogenase: HTY51_17690.
  2-Chloromaleylacetate <=> 2-Maleylacetate. 2-Chloromaleylacetate + NADH <=> 2-Maleylacetate + NAD+ + Cl- (R05355, EC 1.3.1.32). Catalysed by maleylacetate reductase: HTY51_01465.
  cis-2-Chloro-4-carboxymethylenebut-2-en-1,4-olide <=> 2-Chloromaleylacetate. cis-2-Chloro-4-carboxymethylenebut-2-en-1,4-olide + H2O <=> 2-Chloromaleylacetate (R05511, EC 3.1.1.45). Catalysed by carboxymethylenebutenolidase: HTY51_04065, HTY51_15655.
  D-Galactarate <=> 5-Dehydro-4-deoxy-D-glucarate. D-Galactarate <=> 5-Dehydro-4-deoxy-D-glucarate + H2O (R05608, EC 4.2.1.42). Catalysed by galactarate dehydratase: garD (HTY51_10925).
  4-Fluorocatechol <=> 3-Fluoro-cis,cis-muconate. 4-Fluorocatechol + Oxygen <=> 3-Fluoro-cis,cis-muconate (R08115, EC 1.13.11.1). Catalysed by catechol 1,2-dioxygenase: HTY51_01585.
  4-Fluoromuconolactone <=> 2-Maleylacetate. 4-Fluoromuconolactone + H2O <=> 2-Maleylacetate + Hydrofluoric acid (R08121, EC 3.1.1.45). Catalysed by carboxymethylenebutenolidase: HTY51_04065, HTY51_15655.
  2-Oxoglutaryl-CoA <=> 2-Oxoglutarate. 2-Oxoglutaryl-CoA + H2O <=> 2-Oxoglutarate + CoA (R10210). Catalysed by 2-oxoglutaroyl-CoA hydrolase: HTY51_03305.
  (S)-2-Aminobutanoate <=> gamma-L-Glutamyl-L-2-aminobutyrate. ATP + L-Glutamate + (S)-2-Aminobutanoate <=> ADP + Orthophosphate + gamma-L-Glutamyl-L-2-aminobutyrate (R10993, EC 6.3.2.2). Catalysed by glutamate---cysteine ligase: HTY51_03360, gshA.
  gamma-L-Glutamyl-L-2-aminobutyrate <=> Ophthalmate. ATP + gamma-L-Glutamyl-L-2-aminobutyrate + Glycine <=> ADP + Orthophosphate + Ophthalmate (R10994, EC 6.3.2.3). Catalysed by glutathione synthase: gshB.
  Acyl-[acyl-carrier protein] <=> Acyl phosphate. Acyl-[acyl-carrier protein] + Orthophosphate <=> Acyl phosphate + Acyl-carrier protein (R12240, EC 2.3.1.274). Catalysed by phosphate acyltransferase: plsX (HTY51_03420).
  1,3,4,6-Tetrachloro-1,4-cyclohexadiene + H2O <=> 2,4,5-Trichloro-2,5-cyclohexadiene-1-ol + Hydrochloric acid (R05369, EC 3.8.1.5). Catalysed by haloalkane dehalogenase: tadA.
  2,4,5-Trichloro-2,5-cyclohexadiene-1-ol + H2O <=> 2,5-Dichloro-2,5-cyclohexadiene-1,4-diol + Hydrochloric acid (R05370, EC 3.8.1.5). Catalysed by haloalkane dehalogenase: tadA.

## Other genes on the map
  ccoN (HTY51_06370): cytochrome c oxidase cbb3-type subunit I [K00404; EC 7.1.1.9]
  ccoO (HTY51_06375): cytochrome c oxidase cbb3-type subunit II [K00405]
  ccoP (HTY51_06385): cytochrome c oxidase cbb3-type subunit III [K00406]
  petA (HTY51_13425): ubiquinol-cytochrome c reductase iron-sulfur subunit [K00411; EC 7.1.1.8]
  atpB (HTY51_15435): F0F1 ATP synthase subunit A [K02108]
  HTY51_15425: F0F1 ATP synthase subunit B [K02109]
  atpE (HTY51_15430): F-type H+-transporting ATPase subunit c [K02110]
  atpD (HTY51_15405): F-type H+/Na+-transporting ATPase subunit beta [K02112; EC 7.1.2.2, 7.2.2.1]
  atpG (HTY51_15410): F-type H+-transporting ATPase subunit gamma [K02115]
  ctaD (HTY51_01630): cytochrome c oxidase subunit I [K02274; EC 7.1.1.9]
  coxB (HTY51_01625): cytochrome c oxidase subunit II [K02275; EC 7.1.1.9]
  HTY51_01645: cytochrome c oxidase subunit 3 [K02276; EC 7.1.1.9]
  waaC (HTY51_02400): lipopolysaccharide heptosyltransferase I [K02841; EC 2.4.99.23]
  waaF (HTY51_15845): lipopolysaccharide heptosyltransferase II [K02843; EC 2.4.99.24]
  mtgA (HTY51_13965): peptidoglycan glycosyltransferase [K03814; EC 2.4.99.28]
  mrdA (HTY51_15755): penicillin-binding protein 2 [K05515; EC 3.4.16.4]
  dacB (HTY51_17225): serine-type D-Ala-D-Ala carboxypeptidase/endopeptidase (penicillin-binding protein 4) [K07259; EC 3.4.16.4, 3.4.21.-]

## Modules complete in this genome
  Valine/isoleucine biosynthesis, pyruvate => valine / 2-oxobutanoate => isoleucine (M00019)
  Shikimate pathway, phosphoenolpyruvate + erythrose-4P => chorismate (M00022)
  Phenylalanine biosynthesis, chorismate => phenylpyruvate => phenylalanine (M00024)
  Tyrosine biosynthesis, chorismate => HPP => tyrosine (M00025)
  Riboflavin biosynthesis, plants and bacteria, GTP => riboflavin/FMN/FAD (M00125)
  Histidine biosynthesis, PRPP => histidine (M00026)
  Ornithine biosynthesis, glutamate => ornithine (M00028)
  De novo purine biosynthesis, PRPP + glutamine => IMP (M00048)
  Adenine ribonucleotide biosynthesis, IMP => ADP,ATP (M00049)
  Guanine ribonucleotide biosynthesis, IMP => GDP,GTP (M00050)
  Cytochrome c oxidase, cbb3-type (M00156)
  beta-Oxidation, acyl-CoA synthesis (M00086)
  CMP-KDO biosynthesis, ribulose-5P => CMP-KDO (M00063)
  ADP-LDmanHep biosynthesis, sedoheptulose-7P => ADP-LDmanHep (M00064)
  NADH:quinone oxidoreductase, prokaryotes (M00144)
  Succinate dehydrogenase, prokaryotes (M00149)
  Citrate cycle, first carbon oxidation, oxaloacetate => 2-oxoglutarate (M00010)
  Citrate cycle, second carbon oxidation, 2-oxoglutarate => oxaloacetate (M00011)
  Glyoxylate cycle (M00012)
  Glycolysis, core module involving three-carbon compounds (M00002)
  Gluconeogenesis, oxaloacetate => fructose-6P (M00003)
  Glutathione biosynthesis, glutamate => glutathione (M00118)
  Pantothenate biosynthesis, valine/L-aspartate => pantothenate (M00119)
  Pentose phosphate pathway, non-oxidative phase, fructose-6P => ribose-5P (M00007)
  Lysine biosynthesis, succinyl-DAP pathway, aspartate => lysine (M00016)
  Coenzyme A biosynthesis, pantothenate => CoA (M00120)
  Heme biosynthesis, plants and bacteria, glutamate => heme (M00121)
  Biotin biosynthesis, pimeloyl-ACP/CoA => biotin (M00123)
  Homoprotocatechuate degradation, homoprotocatechuate => 2-oxohept-3-enedioate (M00533)
  Cytochrome bc1 complex respiratory unit (M00151)
  Cytochrome c oxidase, prokaryotes (M00155)
  Assimilatory nitrate reduction, nitrate => ammonia (M00531)
  Sulfur oxidation, SOX system, thiosulfate => sulfate (M00595)
  Isoleucine biosynthesis, threonine => 2-oxobutanoate => isoleucine (M00570)
  F-type ATPase, prokaryotes and chloroplasts (M00157)
  Leucine biosynthesis, 2-oxoisovalerate => 2-oxoisocaproate (M00432)
  Fatty acid biosynthesis, elongation (M00083)
  Pyruvate oxidation, pyruvate => acetyl-CoA (M00307)
  beta-Oxidation (M00087)
  Phosphatidylethanolamine (PE) biosynthesis, PA => PS => PE (M00093)
  Arginine biosynthesis, ornithine => arginine (M00844)
  dTDP-L-Rha biosynthesis, Glc-1P => dTDP-L-Rha (M00793)
  Lipoic acid biosynthesis, plants and bacteria, octanoyl-ACP => dihydrolipoyl-E2/H (M00881)
  Pyrimidine deoxyribonucleotide biosynthesis, UDP => dTTP (M00938)
  UDP-GlcNAc biosynthesis, prokaryotes, Fru-6P => UDP-GlcNAc (M00909)
  Adenine ribonucleotide degradation, AMP => Urate (M00958)
  UDP-MurNAc biosynthesis, Fru-6P => UDP-MurNAc (M00995)
  PreQ1 biosynthesis, GTP => 7-Aminomethyl-7-deazaguanine (M00988)
  UDP-MurNAc biosynthesis, anhMurNAc => UDP-MurNAc (M00996)
  GDP-Man biosynthesis, Fru-6P => GDP-Man (M01000)
